2-Oxocarboxylic acid metabolism - Deinococcus peraridilitoris
KEGG pathway dpd01210
Organism: Deinococcus peraridilitoris (Prokaryotes > Bacteria > Deinococcota > Deinococcus)
Derived from the reference map by orthology, which does not show that the pathway is active here.
Only part of this genome's gene assignments is listed here.
Class: Pathway map

Citrate cycle, first carbon oxidation, oxaloacetate => 2-oxoglutarate (module M00010, complete in this genome):
1. Oxaloacetate + Acetyl-CoA => Citrate. Citrate + CoA <=> Acetyl-CoA + H2O + Oxaloacetate (R00351, EC 2.3.3.3). Catalysed by citrate (Re)-synthase: Deipe_2367.
2. Citrate => Isocitrate. Citrate <=> cis-Aconitate + H2O (R01325, EC 4.2.1.3). Catalysed by aconitate hydratase A / 2-methylisocitrate dehydratase: Deipe_3364. Then: Isocitrate <=> cis-Aconitate + H2O (R01900, EC 4.2.1.3). Catalysed by aconitate hydratase A / 2-methylisocitrate dehydratase: Deipe_3364. Alternatively: Citrate <=> Isocitrate (R01324, EC 4.2.1.3). Catalysed by aconitate hydratase A / 2-methylisocitrate dehydratase: Deipe_3364.
3. Isocitrate => 2-Oxoglutarate. Reaction R01899 then R00268 or R00267 or R00709.

Lysine biosynthesis, mediated by LysW, 2-aminoadipate => lysine (module M00031, complete in this genome):
1. L-2-Aminoadipate => LysW-gamma-L-alpha-aminoadipate. L-2-Aminoadipate + alpha-Aminoadipate carrier protein LysW + ATP <=> LysW-gamma-L-alpha-aminoadipate + ADP + Orthophosphate (R09775, EC 6.3.2.43). Catalysed by [lysine-biosynthesis-protein LysW]---L-2-aminoadipate ligase: Deipe_2759.
2. LysW-gamma-L-alpha-aminoadipate => LysW-gamma-L-alpha-aminoadipyl 6-phosphate. LysW-gamma-L-alpha-aminoadipate + ATP <=> LysW-gamma-L-alpha-aminoadipyl 6-phosphate + ADP (R09776, EC 2.7.2.17). Catalysed by [amino group carrier protein]-L-2-aminoadipate/L-glutamate 6-kinase: Deipe_2752.
3. LysW-gamma-L-alpha-aminoadipyl 6-phosphate => LysW-gamma-L-alpha-aminoadipate 6-semialdehyde. Reaction R09777.
4. LysW-gamma-L-alpha-aminoadipate 6-semialdehyde => LysW-gamma-L-lysine. LysW-gamma-L-alpha-aminoadipate 6-semialdehyde + L-Glutamate <=> LysW-gamma-L-lysine + 2-Oxoglutarate (R09778, EC 2.6.1.118). Catalysed by [amino-group carrier protein]-gamma-(L-lysyl/L-ornithyl)-L-glutamate aminotransferase: Deipe_2735.
5. LysW-gamma-L-lysine => L-Lysine. Reaction R09779.

Ornithine biosynthesis, glutamate => ornithine (module M00028, partly present):
1. L-Glutamate => N-Acetyl-L-glutamate. Acetyl-CoA + L-Glutamate <=> CoA + N-Acetyl-L-glutamate (R00259, EC 2.3.1.1). Catalysed by glutamate N-acetyltransferase / amino-acid N-acetyltransferase: Deipe_2683.
2. N-Acetyl-L-glutamate => N-Acetyl-L-glutamate 5-phosphate. Reaction R02649.
3. N-Acetyl-L-glutamate 5-phosphate => N-Acetyl-L-glutamate 5-semialdehyde. Reaction R03443.
4. N-Acetyl-L-glutamate 5-semialdehyde => N-Acetylornithine. Reaction R02283.
5. N-Acetylornithine => L-Ornithine. N-Acetylornithine + H2O <=> Acetate + L-Ornithine (R00669, EC 3.5.1.16). Catalysed by acetylornithine deacetylase: Deipe_4047. Alternatively: N-Acetylornithine + L-Glutamate <=> L-Ornithine + N-Acetyl-L-glutamate (R02282, EC 2.3.1.35). Catalysed by glutamate N-acetyltransferase / amino-acid N-acetyltransferase: Deipe_2683.

Further reactions:
(R)-2,3-Dihydroxy-3-methylbutanoate => 3-Methyl-2-oxobutanoic acid. (R)-2,3-Dihydroxy-3-methylbutanoate <=> 3-Methyl-2-oxobutanoic acid + H2O (R04441, EC 4.2.1.9). Catalysed by dihydroxy-acid dehydratase: Deipe_0019.
(R)-2,3-Dihydroxy-3-methylpentanoate => (S)-3-Methyl-2-oxopentanoic acid. (R)-2,3-Dihydroxy-3-methylpentanoate <=> (S)-3-Methyl-2-oxopentanoic acid + H2O (R05070, EC 4.2.1.9). Catalysed by dihydroxy-acid dehydratase: Deipe_0019.
LysW-L-glutamate => LysW-L-glutamyl 5-phosphate. LysW-L-glutamate + ATP <=> LysW-L-glutamyl 5-phosphate + ADP (R10930, EC 2.7.2.19). Catalysed by [amino group carrier protein]-L-2-aminoadipate/L-glutamate 6-kinase: Deipe_2752.
LysW-L-glutamate 5-semialdehyde => LysW-L-ornithine. LysW-L-glutamate 5-semialdehyde + L-Glutamate <=> LysW-L-ornithine + 2-Oxoglutarate (R10932, EC 2.6.1.-). Catalysed by [amino-group carrier protein]-gamma-(L-lysyl/L-ornithyl)-L-glutamate aminotransferase: Deipe_2735.
Links 2-Oxoglutarate + L-Phenylalanine and L-Glutamate + Phenylpyruvate. L-Phenylalanine + 2-Oxoglutarate <=> Phenylpyruvate + L-Glutamate (R00694, EC 2.6.1.1). Catalysed by aspartate aminotransferase: Deipe_3013.
Links 2-Oxoglutarate + L-Tyrosine and L-Glutamate + 3-(4-Hydroxyphenyl)pyruvate. L-Tyrosine + 2-Oxoglutarate <=> 3-(4-Hydroxyphenyl)pyruvate + L-Glutamate (R00734, EC 2.6.1.1). Catalysed by aspartate aminotransferase: Deipe_3013.
2-Oxoglutarate => Succinyl-CoA. 2-Oxoglutarate + CoA + NAD+ <=> Succinyl-CoA + CO2 + NADH + H+ (R08549, EC 1.2.1.105). Catalysed by dihydrolipoyl dehydrogenase: Deipe_0915, Deipe_1175; 2-oxoglutarate dehydrogenase E2 component (dihydrolipoamide succinyltransferase): Deipe_0914.
2-Oxoadipate => Glutaryl-CoA. 2-Oxoadipate + CoA + NAD+ <=> Glutaryl-CoA + CO2 + NADH + H+ (R01933, EC 1.2.1.-). Catalysed by dihydrolipoyl dehydrogenase: Deipe_0915, Deipe_1175; 2-oxoglutarate dehydrogenase E2 component (dihydrolipoamide succinyltransferase): Deipe_0914.
Pyruvate => Acetyl-CoA. Pyruvate + CoA + NAD+ <=> Acetyl-CoA + CO2 + NADH + H+ (R00209, EC 1.2.1.104). Catalysed by pyruvate dehydrogenase E1 component subunit alpha: Deipe_0855; pyruvate dehydrogenase E1 component subunit beta: Deipe_0857; pyruvate dehydrogenase E1 component: Deipe_2774; dihydrolipoyl dehydrogenase: Deipe_0915, Deipe_1175; pyruvate dehydrogenase E2 component (dihydrolipoyllysine-residue acetyltransferase): Deipe_2773.
3-Methyl-2-oxobutanoic acid => 2-Methylpropanoyl-CoA. 3-Methyl-2-oxobutanoic acid + CoA + NAD+ <=> 2-Methylpropanoyl-CoA + CO2 + NADH + H+ (R01210, EC 1.2.1.25). Catalysed by dihydrolipoyl dehydrogenase: Deipe_0915, Deipe_1175; 2-oxoisovalerate dehydrogenase E2 component (dihydrolipoyl transacylase): Deipe_1178.
(S)-3-Methyl-2-oxopentanoic acid => (S)-2-Methylbutanoyl-CoA. (S)-3-Methyl-2-oxopentanoic acid + CoA + NAD+ <=> (S)-2-Methylbutanoyl-CoA + CO2 + NADH + H+ (R03171, EC 1.2.1.25). Catalysed by dihydrolipoyl dehydrogenase: Deipe_0915, Deipe_1175; 2-oxoisovalerate dehydrogenase E2 component (dihydrolipoyl transacylase): Deipe_1178.
Oxaloacetate <=> L-Aspartate. L-Aspartate + 2-Oxoglutarate <=> Oxaloacetate + L-Glutamate (R00355, EC 2.6.1.1). Catalysed by aspartate aminotransferase: Deipe_3013.
4-Methyl-2-oxopentanoate => 3-Methylbutanoyl-CoA. 4-Methyl-2-oxopentanoate + CoA + NAD+ <=> 3-Methylbutanoyl-CoA + CO2 + NADH + H+ (R01651, EC 1.2.1.25). Catalysed by dihydrolipoyl dehydrogenase: Deipe_0915, Deipe_1175; 2-oxoisovalerate dehydrogenase E2 component (dihydrolipoyl transacylase): Deipe_1178.
L-Alanine <=> Pyruvate. L-Alanine + Glyoxylate <=> Pyruvate + Glycine (R00369, EC 2.6.1.44). Catalysed by alanine-glyoxylate transaminase / serine-glyoxylate transaminase / serine-pyruvate transaminase: Deipe_3713.

Modules complete in this genome:
Valine/isoleucine biosynthesis, pyruvate => valine / 2-oxobutanoate => isoleucine (M00019)
Lysine biosynthesis, mediated by LysW, 2-aminoadipate => lysine (M00031)
Citrate cycle, first carbon oxidation, oxaloacetate => 2-oxoglutarate (M00010)
Citrate cycle, second carbon oxidation, 2-oxoglutarate => oxaloacetate (M00011)
Pyruvate oxidation, pyruvate => acetyl-CoA (M00307)
